One subsystem of AGORA2 Arcobacter butzleri 7h1h, a genome-scale metabolic model of Arcobacter butzleri 7h1h, version 2.01: 30 reactions and 24 genes.

1. (S)-N-acetylphenylethylamine:H2O hydrolase
   H2O + N-Acetylphenylethylamine <-> Acetate + 2-phenylethanamine  (cytosol)
   Genes: WP_020848354.1

2. alcophosphamide:NAD+ oxidoreductase
   Aldophosphamide + H+ + NADH <-> Alcophosphamide + NAD+  (cytosol)
   Genes: A7H1H_RS03775

3. 2-carboxybenzaldehyde dehydrogenase
   H2O + NAD+ + o-Formylbenzoic acid <-> 2 H+ + NADH + Phthalate  (cytosol)
   Genes: A7H1H_RS08445 or WP_020848330.1

4. Cyclohexylamine:oxygen oxidoreductase (deaminating)
   Cyclohexylamine + H2O + O2 -> Cyclohexanone + Hydrogen peroxide + Ammonium  (cytosol)
   Genes: WP_020847758.1 or A7H1H_RS04570

5. (1-Hydroxycyclohexan-1-yl)acetyl-CoA cyclohexanone-lyase
   (1-Hydroxycyclohexan-1-yl)acetyl-CoA <-> Acetyl-CoA + Cyclohexanone + H+  (cytosol)
   Genes: A7H1H_RS03255 or WP_020847562.1 or A7H1H_RS07355

6. Acetyl-CoA:chloramphenicol O3-acetyltransferase
   Acetyl-CoA + Chloramphenicol <-> Chloramphenicol 3-acetate + CoA  (cytosol)
   Genes: A7H1H_RS06810 or WP_004509608.1

7. cis-3-Chloro-2-propene-1-ol:NAD+ oxidoreductase
   cis-3-Chloro-2-propene-1-ol + NAD+ <-> cis-3-Chloroallyl aldehyde + H+ + NADH  (cytosol)
   Genes: A7H1H_RS03775

8. Cyromazine hydrolase
   Cyclopropylmelamine + H2O + H+ <-> N-Cyclopropylammeline + Ammonium  (cytosol)
   Genes: WP_004510079.1

9. N-Cyclopropylammeline Hydrolase
   N-Cyclopropylammeline + H2O + H+ <-> N-Cyclopropylammelide + Ammonium  (cytosol)
   Genes: WP_004510079.1

10. N-Cyclopropylammelide Hydrolase
   N-Cyclopropylammelide + H2O + H+ <-> Cyanuric acid + Cyclopropylamine  (cytosol)
   Genes: WP_004510079.1

11. 5,6-dihydro-5-fluorouracil amidohydrolase
   5,6-Dihydro-5-fluorouracil + H2O <-> alpha-Fluoro-beta-ureidopropionic acid + H+  (cytosol)
   Genes: A7H1H_RS07300

12. Diisopropyl-fluorophosphate fluorohydrolase
   H2O + Isoflurophate <-> Diisopropyl phosphate + 2 H+ + Hydrogen fluoride  (cytosol)
   Genes: WP_020847285.1

13. 5-deoxy-5-fluorocytidine aminohydrolase
   5-Deoxy-5-fluorocytidine + H2O + H+ <-> 5-Deoxy-5-fluorouridine + Ammonium  (cytosol)
   Genes: A7H1H_RS03095

14. formaldehyde:NAD+ oxidoreductase (mycothiol-formylating)
   formaldehyde + Mycothiol + NAD+ <-> H+ + NADH + S-Formylmycothiol  (cytosol)
   Genes: A7H1H_RS08445 or WP_020848330.1

15. 5-fluorouridine monophosphate:diphosphate phospho-alpha-D-ribosyl-transferase
   5-Fluorouracil + H+ + 5-Phospho-alpha-D-ribose 1-diphosphate <-> 5-Fluorouridine monophosphate + Diphosphate  (cytosol)
   Genes: WP_020848522.1 or A7H1H_RS09930

16. Trichloroethanol:NAD+ Oxidoreductase, EC 1.1.1.1
   Chloral Hydrate + H+ + NADH -> Trichloroethanol + H2O + NAD+  (cytosol)
   Genes: A7H1H_RS03775

17. 4-Hydroxymethylsalicylaldehyde: NAD+ Oxidoreductase
   2-Hydroxy-4-hydroxymethyl-benzaldehyde + H2O + NAD+ <-> 4-Hydroxymethylsalicylate + 2 H+ + NADH  (cytosol)
   Genes: A7H1H_RS08445 or WP_020848330.1

18. 1-Hydroxy-2-naphthaldehyde: NAD+ Oxidoreductase
   1-Hydroxy-2-naphthaldehyde + H2O + NAD+ <-> 1-Hydroxy-2-naphthoate + 2 H+ + NADH  (cytosol)
   Genes: WP_020848330.1 or A7H1H_RS08445

19. 4-hydroxy-5-phenyltetrahydro-1,3-oxazin-2-one:NAD+ oxidoreductase
   4-Hydroxy-5-phenyltetrahydro-1,3-oxazin-2-one + NAD+ <-> 5-Phenyl-1,3-oxazinane-2,4-dione + H+ + NADH  (cytosol)
   Genes: A7H1H_RS03775

20. ATP:5-methyldeoxycytidine-5-phosphate phosphotransferase
   ATP + Deoxy-5-methylcytidylate <-> 5-Methyldeoxycytidine diphosphate + ADP  (cytosol)
   Genes: WP_004510703.1

21. 3-Methylsalicylaldehyde: NAD+ Oxidoreductase
   H2O + 2-Hydroxy-3-methylbenzaldehyde + NAD+ <-> 3-Methylsalicylate + 2 H+ + NADH  (cytosol)
   Genes: A7H1H_RS08445 or WP_020848330.1

22. 1-Naphthaldehyde: NAD+ Oxidoreductase
   1-Naphthaldehyde + H2O + NAD+ <-> alpha-Naphthoic acid + 2 H+ + NADH  (cytosol)
   Genes: A7H1H_RS08445 or WP_020848330.1

23. 2-Naphthaldehyde: NAD+ Oxidoreductase
   2-Naphthaldehyde + H2O + NAD+ <-> beta-Naphthoic acid + 2 H+ + NADH  (cytosol)
   Genes: WP_020848330.1 or A7H1H_RS08445

24. Penicillin hydrolase
   H2O + Penicillin <-> H+ + Penicilloic acid  (cytosol)
   Genes: A7H1H_RS07300

25. Pentanamide amidohydrolase
   H2O + Pentanamide <-> Valeric Acid + Ammonium  (cytosol)
   Genes: A7H1H_RS06975 or WP_020848123.1 or A7H1H_RS06970

26. Penicillin G Hydrolase
   H2O + Penicillin G -> Benzylpenicilloic acid + H+  (cytosol)
   Genes: A7H1H_RS07300

27. 2-phenyl-1,3-propanediol monocarbamate:NAD+ oxidoreductase
   2-Phenyl-1,3-propanediol monocarbamate + NAD+ <-> 3-Carbamoyl-2-phenylpropionaldehyde + H+ + NADH  (cytosol)
   Genes: A7H1H_RS03775

28. trans-3-Chloro-2-propene-1-ol:NAD+ oxidoreductase
   NAD+ + trans-3-Chloro-2-propene-1-ol <-> H+ + NADH + trans-3-Chloroallyl aldehyde  (cytosol)
   Genes: A7H1H_RS03775

29. 6-thioinosine 5-monophosphate:NAD+ oxidoreductase
   6-Thioinosine 5-monophosphate + H2O + NAD+ <-> 6-Thioxanthine 5-monophosphate + H+ + NADH  (cytosol)
   Genes: WP_004509212.1

30. ATP:viomycin O-phosphotransferase
   ATP + Viomycin <-> ADP + H+ + O-Phosphoviomycin  (cytosol)
   Genes: A7H1H_RS08590 or WP_020848357.1

Genes: WP_020848354.1, A7H1H_RS03775, A7H1H_RS08445, WP_020848330.1, WP_020847758.1, A7H1H_RS04570, A7H1H_RS06810, WP_004509608.1, WP_004510079.1, A7H1H_RS07300, WP_020847285.1, A7H1H_RS03095, WP_020848522.1, A7H1H_RS09930, A7H1H_RS03255, WP_020847562.1, A7H1H_RS07355, WP_004510703.1, A7H1H_RS06975, WP_020848123.1, A7H1H_RS06970, WP_004509212.1, A7H1H_RS08590, WP_020848357.1

Subsystem: Xenobiotics metabolism